Glycine, serine and threonine metabolism in Listeria monocytogenes serotype 1/2a str. 02-5993
Subsystem of 1196180.3 (emmamglass/PATHGENN), a genome-scale metabolic model of Listeria monocytogenes serotype 1/2a str. 02-5993. It holds 23 reactions and 33 genes.
The model file names no subsystems; reactions are grouped by the subsystem or pathway that their identifiers have in BiGG, VMH, KEGG or MetaCyc, so a group may be only a fragment of its pathway.
Gene identifiers with a prefix, such as kro:BVG79_p1000110, appear to be sequence matches in KEGG and can belong to other species.

- Glycerate + NAD <-> Hydroxypyruvate + NADH + H+ in the cytosol. D-Glycerate Dehydrogenase (EC 1.1.1.26, 1.1.1.29, 1.1.1.81), encoded by kro:BVG79_p1000110 or lmn:LM5578_2936.
- (2S)-2-acetamido-4-aminobutanoate + H2O <-> L-2,4-Diaminobutyrate + Acetate in the cytosol. N2-acetyl-L-2,4-diaminobutanoate amidohydrolase (EC 3.5.1.-, 3.5.1.125), encoded by daa:AKL17_0185.
- phosphoserine + H2O -> Phosphate + L-Serine in the cytosol. L-O-Phosphoserine phosphohydrolase (EC 3.1.3.3), encoded by bsy:I653_06750 or paee:R70331_02005 or obj:EIO64_02585 or fpl:Ferp_0598.
- L-Serine + Indoleglycerol phosphate <-> H2O + L-Tryptophan + Glyceraldehyde3-phosphate in the cytosol. Tryptophan Synthase (EC 4.2.1.20), encoded by lmo:lmo1627 or lmo:lmo1628.
- L-Serine -> NH3 + Pyruvate in the cytosol. L-Serine Ammonia-Lyase (EC 4.2.1.13, 4.3.1.17, 4.3.1.19), encoded by lmn:LM5578_2014 or lmr:LMR479A_2101 or lmr:LMR479A_1923.
- L-Serine + Tetrahydrofolate <-> H2O + Glycine + 5-10-Methylenetetrahydrofolate in the cytosol. 5,10-Methylenetetrahydrofolate:glycine hydroxymethyltransferase (EC 2.1.2.1), encoded by rgl:CS053_14505 or lmo:lmo2539.
- L-Allothreonine <-> Glycine + Acetaldehyde in the cytosol. Rxn0-5234.M.Chlamyexp.L-Allo-Threonine (EC 4.1.2.48, 4.1.2.49, 4.1.2.5), encoded by lcp:LC55x_3629.
- L-Threonine <-> Glycine + Acetaldehyde in the cytosol. Threonine Aldolase (EC 4.1.2.5), encoded by lcp:LC55x_3629.
- Lipoylprotein + Glycine + H+ <-> S-Aminomethyldihydrolipoylprotein + CO2 in the cytosol. Glycine-Cleavage Complex (Lipoylprotein), Mitochondrial (EC 1.4.4.2), encoded by lmn:LM5578_1488 or lmo:lmo1350.
- Tetrahydrofolate + S-Aminomethyldihydrolipoylprotein <-> Dihydrolipolprotein + NH3 + 5-10-Methylenetetrahydrofolate in the cytosol. S-Aminomethyldihydrolipoylprotein:(6S)-Tetrahydrofolate Aminomethyltransferase (Ammonia-Forming) (EC 2.1.2.10), encoded by lmt:LMRG_00798.
- NAD + Dihydrolipolprotein <-> NADH + H+ + Lipoylprotein in the cytosol. dihydrolipoylprotein:NAD+ oxidoreductase (EC 1.8.1.4), encoded by lmo:lmo1055 or lmn:LM5578_1511.
- ATP + L-Aspartate <-> 4-Phospho-L-aspartate + ADP in the cytosol. Aspartate Kinase (EC 2.7.2.4), encoded by lmn:LM5578_2573 or lmn:LM5578_1577 or lmo:lmo1235.
- NADPH + H+ + 4-Phospho-L-aspartate <-> NADP + Phosphate + L-Aspartate4-semialdehyde in the cytosol. Aspartate-Semialdehyde Dehydrogenase (EC 1.2.1.11), encoded by kci:CKCE_0405 or lmn:LM5578_1578.
- NAD + L-Homoserine <-> L-Aspartate4-semialdehyde + NADH + H+ in the cytosol. Homoserine Dehydrogenase (EC 1.1.1.3), encoded by lmn:LM5578_2742.
- NADP + L-Homoserine <-> NADPH + H+ + L-Aspartate4-semialdehyde in the cytosol. Homoserine Dehydrogenase (EC 1.1.1.3), encoded by lmn:LM5578_2742.
- NAD + 3-Phosphoglycerate <-> 3-Phosphonooxypyruvate + NADH + H+ in the cytosol. Phosphoglycerate Dehydrogenase (EC 1.1.1.95), encoded by lmo:lmo2824.
- 2-Oxoglutarate + phosphoserine <-> L-Glutamate + 3-Phosphonooxypyruvate in the cytosol. 3Php Transaminase (EC 2.6.1.52), encoded by lmn:LM5578_0032.
- ATP + L-Homoserine -> O-Phospho-L-homoserine + ADP + H+ in the cytosol. ATP:L-homoserine O-phosphotransferase (EC 2.7.1.39), encoded by lmn:LM5578_2740.
- H2O + O-Phospho-L-homoserine -> Phosphate + L-Threonine in the cytosol. O-Phospho-L-homoserine phospho-lyase (adding water) (EC 4.2.3.1, 4.2.99.2), encoded by lmn:LM5578_2741.
- L-Threonine -> NH3 + 2-Oxobutyrate in the cytosol. L-serine dehydratase (EC 4.3.1.19), encoded by lmr:LMR479A_2101.
- Creatine + H2O -> Urea + Sarcosine in the cytosol. Creatine amidinohydrolase (EC 3.5.3.3), encoded by mamo:A6B35_32655 or sace:GIY23_15095.
- Betaine aldehyde + H2O + NAD <-> BET + NADH + 2 H+ in the cytosol. Betaine-Aldehyde Dehydrogenase (EC 1.2.1.8), encoded by apra:G3A50_06285.
- H2O + NADP + Betaine aldehyde <-> NADPH + 2 H+ + BET in the cytosol. P-Cumic Alcohol:Nadp+ Oxidoreductase (EC 1.2.1.8), encoded by apra:G3A50_06285.

Genes: kro:BVG79_p1000110, lmn:LM5578_2936, daa:AKL17_0185, lmo:lmo1627, lmo:lmo1628, bsy:I653_06750, paee:R70331_02005, obj:EIO64_02585, fpl:Ferp_0598, lcp:LC55x_3629, lmn:LM5578_2573, lmn:LM5578_1577, lmo:lmo1235, lmn:LM5578_1488, lmo:lmo1350, lmo:lmo2824, lmn:LM5578_2742, lmn:LM5578_2740, mamo:A6B35_32655, sace:GIY23_15095, lmt:LMRG_00798, lmo:lmo1055, lmn:LM5578_1511, lmn:LM5578_2014, lmr:LMR479A_2101, lmr:LMR479A_1923, rgl:CS053_14505, lmo:lmo2539, kci:CKCE_0405, lmn:LM5578_1578, apra:G3A50_06285, lmn:LM5578_2741, lmn:LM5578_0032